One subsystem of Leifsonia xyli subsp. xyli str. CTCB07 SEED model (ModelSEED/ProjectNotebooks), a genome-scale metabolic model of Leifsonia xyli subsp. xyli str. CTCB07: 13 reactions and 9 genes.

1. 3-Isopropylmalate:NAD+ oxidoreductase, EC 1.1.1.85
   NAD + 3-Isopropylmalate <=> NADH + H+ + 2-isopropyl-3-oxosuccinate  (cytosol)
   Genes: peg.772

2. (R)-2,3-Dihydroxy-3-methylpentanoate:NADP+ oxidoreductase, EC 1.1.1.86
   NADP + 2,3-Dihydroxy-3-methylvalerate <=> NADPH + H+ + (R)-3-Hydroxy-3-methyl-2-oxopentanoate  (cytosol)
   Genes: peg.776

3. (S)-2-Aceto-2-hydroxybutanoate:NADP+ oxidoreductase (isomerizing), EC 1.1.1.86
   2-Aceto-2-hydroxybutanoate <=> (R)-3-Hydroxy-3-methyl-2-oxopentanoate  (cytosol)
   Genes: peg.776

4. 2-Acetolactate methylmutase, EC 5.4.99.3
   ALCTT <=> 2-Oxo-3-hydroxyisovalerate  (cytosol)
   Genes: peg.776

5. (R)-2,3-Dihydroxy-3-methylbutanoate:NADP+ oxidoreductase, EC 1.1.1.86
   NADP + 2,3-Dihydroxy-isovalerate <=> NADPH + H+ + 2-Oxo-3-hydroxyisovalerate  (cytosol)
   Genes: peg.776

6. L-threonine ammonia-lyase, EC 4.3.1.19
   L-Threonine => NH3 + 2-Oxobutyrate  (cytosol)
   Genes: peg.1111

7. (S)-2-Aceto-2-hydroxybutanoate pyruvate-lyase (carboxylating), EC 2.2.1.6
   2-Oxobutyrate + 2-Hydroxyethyl-ThPP <=> TPP + 2-Aceto-2-hydroxybutanoate  (cytosol)
   Genes: peg.777 and peg.778

8. 2-Acetolactate pyruvate-lyase (carboxylating), EC 2.2.1.6
   TPP + ALCTT <=> Pyruvate + 2-Hydroxyethyl-ThPP  (cytosol)
   Genes: peg.777 and peg.778

9. 3-Isopropylmalate hydro-lyase, EC 4.2.1.33
   3-Isopropylmalate <=> H2O + 2-Isopropylmaleate  (cytosol)
   Genes: peg.329 and peg.330

10. 2-Isopropylmalate hydro-lyase, EC 4.2.1.33
   2-Isopropylmalate <=> H2O + 2-Isopropylmaleate  (cytosol)
   Genes: peg.329 and peg.330

11. 2,3-Dihydroxy-3-methylbutanoate hydro-lyase, EC 4.2.1.9
   2,3-Dihydroxy-isovalerate => H2O + 3-Methyl-2-oxobutanoate  (cytosol)
   Genes: peg.779

12. 3-Carboxy-3-hydroxy-4-methylpentanoate 3-methyl-2-oxobutanoate-lyase, EC 2.3.3.13
   H2O + Acetyl-CoA + 3-Methyl-2-oxobutanoate => CoA + H+ + 2-Isopropylmalate  (cytosol)
   Genes: peg.12

13. (R)-2,3-Dihydroxy-3-methylpentanoate hydro-lyase, EC 4.2.1.9
   2,3-Dihydroxy-3-methylvalerate => H2O + 3MOP  (cytosol)
   Genes: peg.779

Subsystem: Branched-Chain Amino Acid Biosynthesis